Organism: Homo sapiens
Category: Metabolic

## Reactions and transport
1. NADH + Dihydroxyacetone phosphate + Hydrogen Ion => NAD + Glycerol 3-phosphate; enzyme: Glycerol-3-phosphate dehydrogenase [NAD(+)], cytoplasmic (GPD1)
2. Eicosanoyl-CoA + Glycerol 3-phosphate => Coenzyme A + LPA(20:0/0:0); enzyme: Glycerol-3-phosphate acyltransferase 1, mitochondrial (GPAM)
3. LPA(20:0/0:0) + Palmityl-CoA => Coenzyme A + PA(20:0/16:0); enzyme: 1-acyl-sn-glycerol-3-phosphate acyltransferase alpha (AGPAT1)
4. Water + PA(20:0/16:0) => DG(20:0/16:0/0:0) + Phosphate; enzyme: Phosphatidate phosphatase LPIN1 (LPIN1)
5. DG(20:0/16:0/0:0) + Isodocosanoyl-CoA => Coenzyme A + TG(20:0/16:0/i-22:0); enzyme: Diacylglycerol O-acyltransferase 1 (DGAT1)

## Linked pathways
Glycolysis via Dihydroxyacetone phosphate

## Proteins
Glycerol-3-phosphate acyltransferase 1, mitochondrial (GPAM, Q9HCL2); Glycerol-3-phosphate dehydrogenase [NAD(+)], cytoplasmic (GPD1, P21695); 1-acyl-sn-glycerol-3-phosphate acyltransferase alpha (AGPAT1, Q99943); Diacylglycerol O-acyltransferase 1 (DGAT1, O75907); Phosphatidate phosphatase LPIN1 (LPIN1, Q14693)

## Metabolites
Coenzyme A; DG(20:0/16:0/0:0); Dihydroxyacetone phosphate; Eicosanoyl-CoA; Glycerol 3-phosphate; Hydrogen Ion; Isodocosanoyl-CoA; LPA(20:0/0:0); NAD; NADH; PA(20:0/16:0); Palmityl-CoA; Phosphate; TG(20:0/16:0/i-22:0); Water

## Summary
A triglyceride (TG, triacylglycerol, TAG, or triacylglyceride) is an ester derived from glycerol and three fatty acids. Triglycerides are the main constituents of body fat in humans and other animals, as well as vegetable fat. They are also present in the blood to enable the bidirectional transference of adipose fat and blood glucose from the liver, and are a major component of human skin oils. (Wikipedia) De novo biosynthesis of triglycerides is also known as the phosphatidic acid pathway, and it is mainly associated with the liver and adipose tissue. All membrane-localized enzymes are coloured dark green in the image. First, dihydroxyacetone phosphate (or glycerone phosphate) from glycolysis is used by the cytosolic enzyme glycerol-3-phosphate dehydrogenase [NAD(+)] to synthesize sn-glycerol 3-phosphate. Second, the mitochondrial outer membrane enzyme glycerol-3-phosphate acyltransferase esterifies an acyl-group to the sn-1 position of sn-glycerol 3-phosphate to form 1-acyl-sn-glycerol 3-phosphate (lysophosphatidic acid or LPA). The next three steps are localized to the endoplasmic reticulum membrane. The enzyme 1-acyl-sn-glycerol-3-phosphate acyltransferase converts LPA into phosphatidic acid (1,2-diacyl-sn-glycerol 3-phosphate) by esterifying an acyl-group to the sn-2 position of the glycerol backbone. Next, magnesium-dependent phosphatidate phosphatase catalyzes the conversion of phosphatidic acid into diacylglycerol. Last, the enzyme diacylglycerol O-acyltransferase synthesizes triacylglycerol from diacylglycerol and a fatty acyl-CoA.

## References
PMID 18238778, PMID 21873652, PMID 16214399, PMID 8944226, PMID 24549054, PMID 7772607, PMID 14702039, PMID 17974005

Pathway: De Novo Triacylglycerol Biosynthesis TG(20:0/16:0/i-22:0) (SMP0033708, PW034610)